(5Z)-dodecenoate biosynthesis I in Serinicoccus marinus
Subsystem of Serinicoccus-marinus (paromita98/RECONSTRUCTION-OF-GENOME-SCALE-METABOLIC-MODEL), a genome-scale metabolic model of Serinicoccus marinus. It holds 57 reactions and 6 genes.

1. Dodecanoyl-[acyl-carrier protein]:malonyl-CoA C-acyltransferase(decarboxylating, oxoacyl- and enoyl-reducing), EC 2.3.1.86
   H+ + NADH + (2E)-Dodecenoyl-[acp] -> NAD + Dodecanoyl-ACP  (cytosol)
   Genes: NZ_CP043808_1_105929_107392 or NZ_CP043808_1_2447651_2446158 or NZ_CP043808_1_2898761_2900296

2. dodecanoyl-[acyl-carrier-protein]:malonyl-[acyl-carrier-protein] C-acyltransferase (decarboxylating), EC 2.3.1.180
   H+ + Dodecanoyl-ACP + Malonyl-acyl-carrierprotein- -> CO2 + 3-oxotetradecanoyl-acp + ACP  (cytosol)
   Genes: NZ_CP043808_1_105929_107392 or NZ_CP043808_1_1947815_1948801 or NZ_CP043808_1_1949276_1950505 or NZ_CP043808_1_2447651_2446158 or NZ_CP043808_1_2898761_2900296

3. (3R)-3-Hydroxytetradecanoyl-[acyl-carrier-protein]:NADP+ oxidoreductase, EC 2.3.1.86
   NADP + HMA <-> H+ + NADPH + 3-oxotetradecanoyl-acp  (cytosol)
   Genes: NZ_CP043808_1_105929_107392 or NZ_CP043808_1_1749293_1748589 or NZ_CP043808_1_2447651_2446158 or NZ_CP043808_1_2898761_2900296

4. (3R)-3-Hydroxybutanoyl-[acyl-carrier-protein] hydro-lyase, EC 4.2.1.59, 4.2.1.58, 4.2.1.60, 4.2.1.61
   (R)-3-Hydroxybutanoyl-[acyl-carrier protein] -> H2O + But-2-enoyl-[acyl-carrier protein]  (cytosol)

5. Butyryl-[acyl-carrier protein]:malonyl-CoA C-acyltransferase(decarboxylating, oxoacyl- and enoyl-reducing), EC 2.3.1.86
   H+ + NADH + But-2-enoyl-[acyl-carrier protein] -> NAD + Butyryl-ACP  (cytosol)
   Genes: NZ_CP043808_1_105929_107392 or NZ_CP043808_1_2447651_2446158 or NZ_CP043808_1_2898761_2900296

6. butyryl-[acyl-carrier protein]:malonyl-[acyl-carrier-protein] C-acyltransferase (decarboxylating), EC 2.3.1.180
   H+ + Butyryl-ACP + Malonyl-acyl-carrierprotein- -> CO2 + 3-Oxohexanoyl-[acp] + ACP  (cytosol)
   Genes: NZ_CP043808_1_105929_107392 or NZ_CP043808_1_1947815_1948801 or NZ_CP043808_1_1949276_1950505 or NZ_CP043808_1_2447651_2446158 or NZ_CP043808_1_2898761_2900296

7. (3R)-3-Hydroxyhexanoyl-[acyl-carrier-protein]:NADP+ oxidoreductase, EC 2.3.1.86
   NADP + D-3-Hydroxyhexanoyl-[acp] <-> H+ + NADPH + 3-Oxohexanoyl-[acp]  (cytosol)
   Genes: NZ_CP043808_1_105929_107392 or NZ_CP043808_1_1749293_1748589 or NZ_CP043808_1_2447651_2446158 or NZ_CP043808_1_2898761_2900296

8. 3-hydroxyacyl-[acyl-carrier-protein] dehydratase (n-C4:0), EC 4.2.1.59, 4.2.1.58, 4.2.1.60, 4.2.1.61
   (R)-3-Hydroxyacyl-[acyl-carrier protein] <-> H2O + But-2-enoyl-[acyl-carrier protein]  (cytosol)

9. (3R)-3-Hydroxybutanoyl-[acyl-carrier-protein] hydro-lyase, EC 2.3.1.86
   D-3-Hydroxyhexanoyl-[acp] <-> H2O + (2E)-Hexenoyl-[acp]  (cytosol)
   Genes: NZ_CP043808_1_105929_107392 or NZ_CP043808_1_2447651_2446158 or NZ_CP043808_1_2898761_2900296

10. Hexanoyl-[acyl-carrier protein]:malonyl-CoA C-acyltransferase(decarboxylating, oxoacyl- and enoyl-reducing), EC 2.3.1.86
   H+ + NADH + (2E)-Hexenoyl-[acp] -> NAD + Hexanoyl-ACP  (cytosol)
   Genes: NZ_CP043808_1_105929_107392 or NZ_CP043808_1_2447651_2446158 or NZ_CP043808_1_2898761_2900296

11. hexanoyl-[acyl-carrier protein]:malonyl-[acyl-carrier-protein] C-acyltransferase (decarboxylating), EC 2.3.1.180
   H+ + Hexanoyl-ACP + Malonyl-acyl-carrierprotein- -> CO2 + 3-oxooctanoyl-acp + ACP  (cytosol)
   Genes: NZ_CP043808_1_105929_107392 or NZ_CP043808_1_1947815_1948801 or NZ_CP043808_1_1949276_1950505 or NZ_CP043808_1_2447651_2446158 or NZ_CP043808_1_2898761_2900296

12. (3R)-3-Hydroxyoctanoyl-[acyl-carrier-protein]:NADP+ oxidoreductase, EC 2.3.1.86
   NADP + (R)-3-Hydroxyoctanoyl-[acyl-carrier protein] <-> H+ + NADPH + 3-oxooctanoyl-acp  (cytosol)
   Genes: NZ_CP043808_1_105929_107392 or NZ_CP043808_1_1749293_1748589 or NZ_CP043808_1_2447651_2446158 or NZ_CP043808_1_2898761_2900296

13. (3R)-3-Hydroxypalmitoyl-[acyl-carrier-protein] hydro-lyase, EC 2.3.1.86
   R-3-hydroxypalmitoyl-acyl-carrierprotein- <-> H2O + (2E)-Hexadecenoyl-[acp]  (cytosol)
   Genes: NZ_CP043808_1_105929_107392 or NZ_CP043808_1_2447651_2446158 or NZ_CP043808_1_2898761_2900296

14. Hexadecanoyl-[acyl-carrier protein]:malonyl-CoA C-acyltransferase(decarboxylating, oxoacyl- and enoyl-reducing), EC 2.3.1.86
   H+ + NADH + (2E)-Hexadecenoyl-[acp] -> NAD + hexadecanoyl-acp  (cytosol)
   Genes: NZ_CP043808_1_105929_107392 or NZ_CP043808_1_2447651_2446158 or NZ_CP043808_1_2898761_2900296

15. trans hexadecenoyl-[acp] reductase, EC 1.3.1.9
   H+ + NADH + (2E)-Hexadecenoyl-[acp] -> NAD + Palmitoyl-ACP  (cytosol)

16. 3-oxoacyl-[acyl-carrier-protein] synthase (n-C18:0), EC 2.3.1.179, 2.3.1.41
   H+ + Malonyl-acyl-carrierprotein- + Palmitoyl-ACP -> CO2 + ACP + 3-Oxooctadecanoyl-[acyl-carrier protein]  (cytosol)
   Genes: NZ_CP043808_1_1949276_1950505

17. 3-oxoacyl-[acyl-carrier-protein] reductase (n-C18:0), EC 1.1.1.100
   H+ + NADPH + 3-Oxooctadecanoyl-[acyl-carrier protein] <-> NADP + R-3-Hydroxyoctadecanoyl-acyl-carrierprotein-  (cytosol)
   Genes: NZ_CP043808_1_1749293_1748589

18. 3-hydroxyacyl-[acyl-carrier-protein] dehydratase (n-C18:0), EC 4.2.1.59, 4.2.1.58, 4.2.1.60, 4.2.1.61
   R-3-Hydroxyoctadecanoyl-acyl-carrierprotein- -> H2O + trans-octadec-2-enoyl-[acyl-carrier protein]  (cytosol)

19. (3R)-3-Hydroxybutanoyl-[acyl-carrier-protein] hydro-lyase, EC 2.3.1.86
   (R)-3-Hydroxyoctanoyl-[acyl-carrier protein] -> H2O + (2E)-Octenoyl-[acp]  (cytosol)
   Genes: NZ_CP043808_1_105929_107392 or NZ_CP043808_1_2447651_2446158 or NZ_CP043808_1_2898761_2900296

20. Octanoyl-[acyl-carrier protein]:malonyl-CoA C-acyltransferase(decarboxylating, oxoacyl- and enoyl-reducing), EC 2.3.1.86
   H+ + NADH + (2E)-Octenoyl-[acp] -> NAD + Octanoyl-ACP  (cytosol)
   Genes: NZ_CP043808_1_105929_107392 or NZ_CP043808_1_2447651_2446158 or NZ_CP043808_1_2898761_2900296

21. Octanoyl-[acyl-carrier protein]:malonyl-[acyl-carrier-protein] C-acyltransferase (decarboxylating), EC 2.3.1.180
   H+ + Octanoyl-ACP + Malonyl-acyl-carrierprotein- -> CO2 + 3-oxodecanoyl-acp + ACP  (cytosol)
   Genes: NZ_CP043808_1_105929_107392 or NZ_CP043808_1_1947815_1948801 or NZ_CP043808_1_1949276_1950505 or NZ_CP043808_1_2447651_2446158 or NZ_CP043808_1_2898761_2900296

22. (3R)-3-Hydroxydecanoyl-[acyl-carrier-protein]:NADP+ oxidoreductase, EC 2.3.1.86
   H+ + NADPH + 3-oxodecanoyl-acp -> NADP + (R)-3-Hydroxydecanoyl-[acyl-carrier protein]  (cytosol)
   Genes: NZ_CP043808_1_105929_107392 or NZ_CP043808_1_1749293_1748589 or NZ_CP043808_1_2447651_2446158 or NZ_CP043808_1_2898761_2900296

23. (3R)-3-Hydroxybutanoyl-[acyl-carrier-protein] hydro-lyase, EC 2.3.1.86
   (R)-3-Hydroxydecanoyl-[acyl-carrier protein] <-> H2O + (2E)-Decenoyl-[acp]  (cytosol)
   Genes: NZ_CP043808_1_105929_107392 or NZ_CP043808_1_2447651_2446158 or NZ_CP043808_1_2898761_2900296

24. Decanoyl-[acyl-carrier protein]:malonyl-CoA C-acyltransferase(decarboxylating, oxoacyl- and enoyl-reducing), EC 2.3.1.86
   H+ + NADH + (2E)-Decenoyl-[acp] -> NAD + Decanoyl-ACP  (cytosol)
   Genes: NZ_CP043808_1_105929_107392 or NZ_CP043808_1_2447651_2446158 or NZ_CP043808_1_2898761_2900296

25. Decanoyl-[acyl-carrier protein]:malonyl-[acyl-carrier-protein] C-acyltransferase (decarboxylating), EC 2.3.1.180
   H+ + Decanoyl-ACP + Malonyl-acyl-carrierprotein- -> CO2 + 3-oxododecanoyl-acp + ACP  (cytosol)
   Genes: NZ_CP043808_1_105929_107392 or NZ_CP043808_1_1947815_1948801 or NZ_CP043808_1_1949276_1950505 or NZ_CP043808_1_2447651_2446158 or NZ_CP043808_1_2898761_2900296

26. (3R)-3-Hydroxydodecanoyl-[acyl-carrier-protein]:NADP+ oxidoreductase, EC 2.3.1.86
   NADP + D-3-Hydroxydodecanoyl-[acp] <-> H+ + NADPH + 3-oxododecanoyl-acp  (cytosol)
   Genes: NZ_CP043808_1_105929_107392 or NZ_CP043808_1_1749293_1748589 or NZ_CP043808_1_2447651_2446158 or NZ_CP043808_1_2898761_2900296

27. (3R)-3-Hydroxypalmitoyl-[acyl-carrier-protein] hydro-lyase, EC 2.3.1.86
   HMA <-> H2O + (2E)-Tetradecenoyl-[acp]  (cytosol)
   Genes: NZ_CP043808_1_105929_107392 or NZ_CP043808_1_2447651_2446158 or NZ_CP043808_1_2898761_2900296

28. Tetradecanoyl-[acyl-carrier protein]:malonyl-CoA C-acyltransferase(decarboxylating, oxoacyl- and enoyl-reducing), EC 2.3.1.86
   H+ + NADH + (2E)-Tetradecenoyl-[acp] -> NAD + Myristoyl-ACP  (cytosol)
   Genes: NZ_CP043808_1_105929_107392 or NZ_CP043808_1_2447651_2446158 or NZ_CP043808_1_2898761_2900296

29. Tetradecanoyl-[acyl-carrier protein]:malonyl-[acyl-carrier-protein] C-acyltransferase (decarboxylating), EC 2.3.1.180
   H+ + Myristoyl-ACP + Malonyl-acyl-carrierprotein- -> CO2 + 3-oxohexadecanoyl-acp + ACP  (cytosol)
   Genes: NZ_CP043808_1_105929_107392 or NZ_CP043808_1_1947815_1948801 or NZ_CP043808_1_1949276_1950505 or NZ_CP043808_1_2447651_2446158 or NZ_CP043808_1_2898761_2900296

30. (3R)-3-Hydroxypalmitoyl-[acyl-carrier-protein]:NADP+ oxidoreductase, EC 2.3.1.86
   NADP + R-3-hydroxypalmitoyl-acyl-carrierprotein- <-> H+ + NADPH + 3-oxohexadecanoyl-acp  (cytosol)
   Genes: NZ_CP043808_1_105929_107392 or NZ_CP043808_1_1749293_1748589 or NZ_CP043808_1_2447651_2446158 or NZ_CP043808_1_2898761_2900296

31. (3R)-3-Hydroxybutanoyl-[acyl-carrier protein]:NADP+ oxidoreductase, EC 2.3.1.86
   NADP + (R)-3-Hydroxybutanoyl-[acyl-carrier protein] <-> H+ + NADPH + Acetoacetyl-ACP  (cytosol)
   Genes: NZ_CP043808_1_105929_107392 or NZ_CP043808_1_1749293_1748589 or NZ_CP043808_1_2447651_2446158 or NZ_CP043808_1_2898761_2900296

32. acyl-[acyl-carrier-protein]:NAD+ oxidoreductase, EC 1.3.1.9
   H+ + NADH + trans-2,3-Dehydroacyl-[acyl-carrier protein] -> NAD + Acyl-[acyl-carrier protein]  (cytosol)

33. (3R)-3-Hydroxypalmitoyl-[acyl-carrier protein] hydro-lyase, EC 4.2.1.59, 4.2.1.58, 4.2.1.60, 4.2.1.61
   R-3-hydroxypalmitoyl-acyl-carrierprotein- <-> H2O + 2-Hexadecenoyl-[acyl-carrier protein]  (cytosol)

34. rxn07579, EC 1.3.1.9
   H+ + NADH + (2E)-Octadecenoyl-[acp] -> NAD + Stearoyl-[acyl-carrier protein]  (cytosol)

35. 3-oxoacyl-[acyl-carrier-protein] synthase (n-C12:1), EC 2.3.1.179, 2.3.1.41
   H+ + Malonyl-acyl-carrierprotein- + cis-dec-3-enoyl-[acyl-carrier protein] -> CO2 + ACP + 3-oxo-cis-dodec-5-enoyl-[acyl-carrier protein]  (cytosol)
   Genes: NZ_CP043808_1_1949276_1950505

36. 3-oxoacyl-[acyl-carrier-protein] reductase (n-C12:1), EC 1.1.1.100
   H+ + NADPH + 3-oxo-cis-dodec-5-enoyl-[acyl-carrier protein] <-> NADP + (R)-3-hydroxy-cis-dodec-5-enoyl-[acyl-carrier protein]  (cytosol)
   Genes: NZ_CP043808_1_1749293_1748589

37. 3-hydroxyacyl-[acyl-carrier-protein] dehydratase (n-C12:1), EC 4.2.1.59, 4.2.1.58, 4.2.1.60, 4.2.1.61
   (R)-3-hydroxy-cis-dodec-5-enoyl-[acyl-carrier protein] -> H2O + trans-3-cis-5-dodecenoyl-[acyl-carrier protein]  (cytosol)

38. enoyl-[acyl-carrier-protein] reductase (NADH) (n-C12:1), EC 1.3.1.9
   H+ + NADH + trans-3-cis-5-dodecenoyl-[acyl-carrier protein] <-> NAD + cis-dodec-5-enoyl-[acyl-carrier protein]  (cytosol)

39. 3-oxoacyl-[acyl-carrier-protein] synthase (n-C14:1), EC 2.3.1.179, 2.3.1.41
   H+ + Malonyl-acyl-carrierprotein- + cis-dodec-5-enoyl-[acyl-carrier protein] -> CO2 + ACP + 3-oxo-cis-myristol-7-eoyl-[acyl-carrier protein]  (cytosol)
   Genes: NZ_CP043808_1_1949276_1950505

40. 3-oxoacyl-[acyl-carrier-protein] reductase (n-C14:1), EC 1.1.1.100
   H+ + NADPH + 3-oxo-cis-myristol-7-eoyl-[acyl-carrier protein] <-> NADP + (R)-3-hydroxy-cis-myristol-7-eoyl-[acyl-carrier protein]  (cytosol)
   Genes: NZ_CP043808_1_1749293_1748589

41. 3-hydroxyacyl-[acyl-carrier-protein] dehydratase (n-C14:1), EC 4.2.1.59, 4.2.1.58, 4.2.1.60, 4.2.1.61
   (R)-3-hydroxy-cis-myristol-7-eoyl-[acyl-carrier protein] -> H2O + trans-3-cis-7-myristoleoyl-[acyl-carrier protein]  (cytosol)

42. enoyl-[acyl-carrier-protein] reductase (NADH) (n-C14:1), EC 1.3.1.9
   H+ + NADH + trans-3-cis-7-myristoleoyl-[acyl-carrier protein] <-> NAD + Tetradecenoyl-ACP  (cytosol)

43. 3-oxoacyl-[acyl-carrier-protein] synthase (n-C16:1), EC 2.3.1.179, 2.3.1.41
   H+ + Malonyl-acyl-carrierprotein- + Tetradecenoyl-ACP -> CO2 + ACP + 3-oxo-cis-palm-9-eoyl-[acyl-carrier protein]  (cytosol)
   Genes: NZ_CP043808_1_1949276_1950505

44. 3-oxoacyl-[acyl-carrier-protein] reductase (n-C16:1), EC 1.1.1.100
   H+ + NADPH + 3-oxo-cis-palm-9-eoyl-[acyl-carrier protein] <-> NADP + (R)-3-hydroxy-cis-palm-9-eoyl-[acyl-carrier protein]  (cytosol)
   Genes: NZ_CP043808_1_1749293_1748589

45. 3-hydroxyacyl-[acyl-carrier-protein] dehydratase (n-C16:1), EC 4.2.1.59, 4.2.1.58, 4.2.1.60, 4.2.1.61
   (R)-3-hydroxy-cis-palm-9-eoyl-[acyl-carrier protein] -> H2O + trans-3-cis-9-palmitoleoyl-[acyl-carrier protein]  (cytosol)

46. enoyl-[acyl-carrier-protein] reductase (NADH) (n-C16:1), EC 1.3.1.9
   H+ + NADH + trans-3-cis-9-palmitoleoyl-[acyl-carrier protein] <-> NAD + Hexadecenoyl-ACP  (cytosol)

47. 3-oxoacyl-[acyl-carrier-protein] synthase (n-C18:1), EC 2.3.1.179, 2.3.1.41
   H+ + Malonyl-acyl-carrierprotein- + Hexadecenoyl-ACP -> CO2 + ACP + 3-oxo-cis-vacc-11-enoyl-[acyl-carrier protein]  (cytosol)
   Genes: NZ_CP043808_1_1949276_1950505

48. 3-oxoacyl-[acyl-carrier-protein] reductase (n-C18:1), EC 1.1.1.100
   H+ + NADPH + 3-oxo-cis-vacc-11-enoyl-[acyl-carrier protein] <-> NADP + (R)-3-hydroxy-cis-vacc-11-enoyl-[acyl-carrier protein]  (cytosol)
   Genes: NZ_CP043808_1_1749293_1748589

49. 3-hydroxyacyl-[acyl-carrier-protein] dehydratase (n-C18:1), EC 4.2.1.59, 4.2.1.58, 4.2.1.60, 4.2.1.61
   (R)-3-hydroxy-cis-vacc-11-enoyl-[acyl-carrier protein] -> H2O + trans-3-cis-11-vacceoyl-[acyl-carrier protein]  (cytosol)

50. enoyl-[acyl-carrier-protein] reductase (NADH) (n-C18:1), EC 1.3.1.9
   H+ + NADH + trans-3-cis-11-vacceoyl-[acyl-carrier protein] <-> NAD + Octadecenoyl-ACP  (cytosol)

51. b-ketoacyl synthetase (Iso-C14:0), EC 2.3.1.179, 2.3.1.41
   12 H+ + 8 NADPH + 4 Malonyl-acyl-carrierprotein- + Iso-C6:0 ACP -> 4 H2O + 4 CO2 + 8 NADP + 4 ACP + Iso-C14:0 ACP  (cytosol)
   Genes: NZ_CP043808_1_1949276_1950505

52. b-ketoacyl synthetase (Iso-C15:0), EC 2.3.1.179, 2.3.1.41
   12 H+ + 8 NADPH + 4 Malonyl-acyl-carrierprotein- + Iso-C7:0 ACP -> 4 H2O + 4 CO2 + 8 NADP + 4 ACP + iso-C15:0 ACP  (cytosol)
   Genes: NZ_CP043808_1_1949276_1950505

53. b-ketoacyl synthetase (C15:0), EC 2.3.1.179, 2.3.1.41
   15 H+ + 10 NADPH + 5 Malonyl-acyl-carrierprotein- + Fatty Acid (n-C5:0 ACP) -> 5 H2O + 5 CO2 + 10 NADP + 5 ACP + pentadecanoyl-ACP (n-C15:0ACP)  (cytosol)
   Genes: NZ_CP043808_1_1949276_1950505

54. b-ketoacyl synthetase (Iso-C16:0), EC 2.3.1.179, 2.3.1.41
   15 H+ + 10 NADPH + 5 Malonyl-acyl-carrierprotein- + Iso-C6:0 ACP -> 5 H2O + 5 CO2 + 10 NADP + 5 ACP + Iso-C16:0 ACP  (cytosol)
   Genes: NZ_CP043808_1_1949276_1950505

55. b-ketoacyl synthetase (C17:0), EC 2.3.1.179, 2.3.1.41
   18 H+ + 12 NADPH + 6 Malonyl-acyl-carrierprotein- + Fatty Acid (n-C5:0 ACP) -> 6 H2O + 6 CO2 + 12 NADP + 6 ACP + heptadecanoyl-ACP (n-C17:0ACP)  (cytosol)
   Genes: NZ_CP043808_1_1949276_1950505

56. MALONYL-ACPDECARBOX-RXN, EC 2.3.1.179, 2.3.1.41
   H+ + Malonyl-acyl-carrierprotein- -> CO2 + Acetyl-ACP  (cytosol)
   Genes: NZ_CP043808_1_1949276_1950505

57. Acyl-[acyl-carrier-protein]:malonyl-[acyl-carrier-protein] C-acyltransferase (decarboxylating), EC 2.3.1.180
   H+ + Malonyl-acyl-carrierprotein- + Acetyl-ACP -> CO2 + Acetoacetyl-ACP + ACP  (cytosol)
   Genes: NZ_CP043808_1_105929_107392 or NZ_CP043808_1_1947815_1948801 or NZ_CP043808_1_1949276_1950505 or NZ_CP043808_1_2447651_2446158 or NZ_CP043808_1_2898761_2900296